Carotenoid biosynthesis in an organism or community that the file does not name
Subsystem of ModelinRefCondition_dgdg183_9_12_15_c (bgoli/cbmpy-dev), a genome-scale metabolic model of an organism or community that the file does not name. It holds 13 reactions.
The model file names no subsystems; reactions are grouped by the subsystem or pathway that their identifiers have in BiGG, VMH, KEGG or MetaCyc, so a group may be only a fragment of its pathway.

- 2 Geranylgeranyl diphosphate => Diphosphate + Prephytoene diphosphate in the cytosol. Geranylgeranyl-diphosphate_geranylgeranyl-diphosphate geranylgeranyltransferase (EC 2.5.1.32, 2.5.1.99), no gene assigned.
- Prephytoene diphosphate => Diphosphate + Phytoene in the cytosol. prephytoene diphosphate_geranylgeranyl-diphosphategeranylgeranyltransferase, no gene assigned.
- Nicotinamide adenine dinucleotide + Phytoene => H+ + Nicotinamide adenine dinucleotide - reduced + Phytofluene in the cytosol. Phytoene dehydrogenase, no gene assigned.
- Nicotinamide adenine dinucleotide phosphate + Phytofluene => H+ + Nicotinamide adenine dinucleotide phosphate - reduced + zeta-Carotene in the cytosol. Phytofluene dehydrogenase(2), no gene assigned.
- H+ + O2 + Nicotinamide adenine dinucleotide phosphate - reduced + zeta-Carotene => 2 H2O + Nicotinamide adenine dinucleotide phosphate + Neurosporene in the cytosol. zeta-carotene desaturase, no gene assigned.
- H+ + O2 + Nicotinamide adenine dinucleotide phosphate - reduced + Neurosporene => 2 H2O + Nicotinamide adenine dinucleotide phosphate + Lycopene in the cytosol. zeta-carotene desaturase(2), no gene assigned.
- Lycopene => gamma-Carotene in the cytosol. Lycopene cyclase (EC 5.5.1.19), no gene assigned.
- gamma-Carotene => beta-Carotene in the cytosol. gamma carotene bcyclase (EC 5.5.1.19), no gene assigned.
- O2 + beta-Carotene => H2O + Echinenone in the cytosol. beta-carotene ketolase (EC 1.13.99, 1.14.99), no gene assigned.
- H+ + O2 + Nicotinamide adenine dinucleotide phosphate - reduced + beta-Carotene => H2O + Nicotinamide adenine dinucleotide phosphate + beta-Cryptoxanthin in the cytosol. beta-carotene hydroxylase, no gene assigned.
- H+ + O2 + Nicotinamide adenine dinucleotide phosphate - reduced + beta-Cryptoxanthin => H2O + Nicotinamide adenine dinucleotide phosphate + Zeaxanthin in the cytosol. beta-carotene hydroxylase, no gene assigned.
- Nicotinamide adenine dinucleotide + Phytofluene => H+ + Nicotinamide adenine dinucleotide - reduced + zeta-Carotene in the cytosol. Phytofluene dehydrogenase, no gene assigned.
- Nicotinamide adenine dinucleotide phosphate + Phytoene => H+ + Nicotinamide adenine dinucleotide phosphate - reduced + Phytofluene in the cytosol. Phytoene dehydrogenase(2), no gene assigned.